Pathway: Integrated stress response (ISR) signaling pathway - Aliivibrio fischeri ES114
KEGG pathway vfi04156
Organism: Aliivibrio fischeri ES114 (Prokaryotes > Bacteria > other Gammaproteobacteria > Aliivibrio)
Projected from a reference pathway through KEGG orthologs, so not all of it need apply to this organism.
Class: Cellular Processes > Cell growth and death

## Genes
  htpG (VF_0792): molecular chaperone HSP90 family [K04079]
  VF_T0030: tRNA-Met [K14230]
  VF_T0033: tRNA-Met [K14230]
  VF_T0041: tRNA-Met [K14230]
  VF_T0076: tRNA-Met [K14230]
  VF_T0078: tRNA-Met [K14230]
  VF_T0080: tRNA-Met [K14230]
  VF_T0082: tRNA-Met [K14230]
  VF_1467: chaperone, DnaK-like protein [K04043]
  dnaK (VF_1994): chaperone Hsp70/DnaK, co-chaperone with DnaJ [K04043]
  groL (VF_0205): Cpn60 chaperonin GroEL, large subunit of GroESL [K04077; EC 5.6.1.7]
